Model Exported from COBRA Toolbox (hongzhonglu/yeast_GEM_multi_omics_analysis): N-glycan biosynthesis
Organism: Saccharomyces cerevisiae S288C
10 reactions and 19 genes.

1. alpha 1,2-mannosyltransferase (r_0192)
   beta-D-mannosyldiacetylchitobiosyldiphosphodolichol + GDP-alpha-D-mannose + H+ → alpha-D-mannosyl-beta-D-mannosyldiacetylchitobiosyldiphosphodolichol + GDP  (cytoplasm)
   Genes: KTR4 [YBR199W] or KTR3 [YBR205W] or KRE2 [YDR483W] or YUR1 [YJL139C] or KTR2 [YKR061W] or KTR5 [YNL029C] or KTR1 [YOR099W] or KTR6 [YPL053C]
   Note: model.S(604,171) curated (PR #222)

2. dolichyl-phosphate D-mannosyltransferase (r_0361)
   dolichyl phosphate + GDP-alpha-D-mannose → dolichyl D-mannosyl phosphate + GDP + H+  (cytoplasm)
   Genes: DPM1 [YPR183W]
   Note: model.S(601,318) curated (PR #222)

3. dolichyl-phosphate-mannose--protein mannosyltransferase (r_0362)
   dolichyl D-mannosyl phosphate → dolichyl phosphate + mannan  (cytoplasm)
   Genes: (PMT2 [YAL023C] and PMT1 [YDL095W]) or PMT5 [YDL093W] or PMT4 [YJR143C] or PMT3 [YOR321W]
   Note: model.S(602,319) curated (PR #222)

4. UDP-N-acetyl-D-glucosamine:dolichyl-phosphate N-acetyl-D-glucosamine phosphotransferase (r_4170)
   dolichyl phosphate + UDP-N-acetyl-alpha-D-glucosamine ⇌ N-Acetyl-D-glucosaminyldiphosphodolichol + UMP  (cytoplasm)
   Genes: ALG7 [YBR243C]
   Note: added after new annotation (PR #142)

5. Alpha-1,2-mannosyltransferase ALG9 (EC 2.4.1.259) (EC 2.4.1.261) (Asparagine-linked glycosylation protein 9) (Dol-P-Man:Man(6)GlcNAc(2)-PP-Dol alpha-1,2-mannosyltransferase) (Dol-P-Man:Man(8)GlcNAc(2)-PP-Dol alpha-1,2-mannosyltransferase) (r_4313)
   dolichyl D-mannosyl phosphate + G10595 ⇌ dolichyl phosphate + G10596  (cytoplasm)
   Genes: ALG9 [YNL219C]
   Note: added after new annotation (PR #142) | model.S(602,3674) curated (PR #222)

6. Alpha-1,2-mannosyltransferase ALG9 (EC 2.4.1.259) (EC 2.4.1.261) (Asparagine-linked glycosylation protein 9) (Dol-P-Man:Man(6)GlcNAc(2)-PP-Dol alpha-1,2-mannosyltransferase) (Dol-P-Man:Man(8)GlcNAc(2)-PP-Dol alpha-1,2-mannosyltransferase) (r_4314)
   dolichyl D-mannosyl phosphate + G10597 ⇌ dolichyl phosphate + G00007  (cytoplasm)
   Genes: ALG9 [YNL219C]
   Note: added after new annotation (PR #142)

7. Dol-P-Man:Man(7)GlcNAc(2)-PP-Dol alpha-1,6-mannosyltransferase (EC 2.4.1.260) (Asparagine-linked glycosylation protein 12) (Dolichyl-P-Man:Man(7)GlcNAc(2)-PP-dolichyl-alpha-1,6-mannosyltransferase) (Extracellular mutant protein 39) (Mannosyltransferase ALG12) (r_4316)
   dolichyl D-mannosyl phosphate + G10596 ⇌ dolichyl phosphate + G10597  (cytoplasm)
   Genes: ALG12 [YNR030W]
   Note: added after new annotation (PR #142)

8. Initiation-specific alpha-1,6-mannosyltransferase (EC 2.4.1.232) (Outer chain elongation protein 1) (r_4242)
   GDP-alpha-D-mannose + G10694 ⇌ H+ + GDP + G01813  (cytoplasm)
   Genes: OCH1 [YGL038C]
   Note: added after new annotation (PR #142)

9. GDP-mannose:glycolipid 1,2-alpha-D-mannosyltransferase (r_4310)
   2 GDP-alpha-D-mannose + G00005 ⇌ 2 H+ + 2 GDP + G10526  (cytoplasm)
   Genes: ALG11 [YNL048W]
   Note: added after new annotation (PR #142)

10. GDP-mannose:glycolipid 1,2-alpha-D-mannosyltransferase (r_4311)
   2 GDP-alpha-D-mannose + G10526 ⇌ 2 H+ + 2 GDP + G00006  (cytoplasm)
   Genes: ALG11 [YNL048W]
   Note: added after new annotation (PR #142)